Amino sugar and nucleotide sugar metabolism in Rhizobium leguminosarum bv. trifolii (strain WSM2304)
Subsystem of Path2Models BMID000000140378, a genome-scale metabolic model of Rhizobium leguminosarum bv. trifolii (strain WSM2304). It holds 40 reactions and 74 genes.
The model assigns no subsystems; reactions are grouped by the KEGG pathway of their KEGG reaction, so a group may be only a fragment of its pathway. Arrows are two-way because the pipeline did not curate directions.

- H(+) + GDP-4-dehydro-6-deoxy-alpha-D-mannose(2-) + NADPH <-> GDP-beta-L-fucose(2-) + NADP(+) in the intracellular. GDP-L-fucose:NADP+ 4-oxidoreductase (3,5-epimerizing) (EC 1.1.1.271), encoded by Rleg2_0426 or Rleg2_6434.
- H(+) + UDP-N-acetyl-3-O-(1-carboxylatovinyl)-alpha-D-glucosamine + NADPH <-> NADP(+) + UDP-N-acetyl-alpha-D-muramate in the intracellular. UDP-N-acetylmuramate:NADP+ oxidoreductase (EC 1.1.1.158), encoded by Rleg2_2592 or MetaCyc_GJB3_2626_MONOMER.
- H(+) + NADH(2-) + UDP-N-acetyl-3-O-(1-carboxylatovinyl)-alpha-D-glucosamine <-> UDP-N-acetyl-alpha-D-muramate + NAD(+) in the intracellular. UDP-N-acetylmuramate:NADP+ oxidoreductase (EC 1.1.1.158), encoded by Rleg2_2592.
- H2O + UDP-D-glucose(2-) + 2 NAD(+) <-> 3 H(+) + 2 NADH(2-) + UDP-alpha-D-glucuronate(3-) in the intracellular. UDP-glucose:NAD+ 6-oxidoreductase (EC 1.1.1.22), encoded by Rleg2_2987 or MetaCyc_GJB3_3024_MONOMER or MetaCyc_GJB3_6035_MONOMER.
- H2O + UDP-N-acetyl-alpha-D-glucosamine(2-) + 2 NAD(+) <-> 3 H(+) + 2 NADH(2-) + UDP-N-2-acetamido-2-deoxy-alpha-D-glucuronate in the intracellular. UDP-N-acetyl-D-glucosamine:NAD+ 6-oxidoreductase (EC 1.1.1.136), encoded by Rleg2_5968.
- UDP-alpha-D-galacturonate <-> UDP-alpha-D-glucuronate(3-) in the intracellular. UDP-glucuronate 4-epimerase (EC 5.1.3.6), encoded by Rleg2_2997.
- H2O + GDP-4-dehydro-6-deoxy-alpha-D-mannose(2-) <-> GDP-alpha-D-mannose in the intracellular. GDP-mannose 4,6-hydro-lyase (GDP-4-dehydro-6-deoxy-D-mannose-forming) (EC 4.2.1.47), encoded by Rleg2_0425 or Rleg2_6433 or MetaCyc_GJB3_6501_MONOMER or MetaCyc_GJB3_431_MONOMER.
- H(+) + GTP + alpha-D-mannose 1-phosphate(2-) <-> diphosphate(3-) + GDP-alpha-D-mannose in the intracellular. GTP:alpha-D-mannose-1-phosphate guanylyltransferase (EC 2.7.7.13), encoded by Rleg2_2994.
- H(+) + GDP-alpha-D-mannose + phosphate <-> H(+) + GDP(2-) + alpha-D-mannose 1-phosphate(2-) in the intracellular. GDP:D-mannose-1-phosphate guanylyltransferase (EC 2.7.7.22), encoded by Rleg2_2994 or MetaCyc_GJB3_3031_MONOMER.
- alpha-D-mannose 1-phosphate(2-) <-> D-mannopyranose 6-phosphate(2-) in the intracellular. D-mannose 6-phosphate 1,6-phosphomutase (EC 5.4.2.8), encoded by Rleg2_2993.
- 2 H(+) + D-mannopyranose 6-phosphate(2-) + Protein histidine <-> D-mannopyranose + Protein N(pi)-phospho-L-histidine in the intracellular. Protein-N(pai)-phosphohistidine:sugar N(pai)-phosphotransferase (EC 2.7.1.69), encoded by Rleg2_3966.
- H(+) + D-mannopyranose 6-phosphate(2-) + ADP <-> D-mannopyranose + ATP in the intracellular. ATP:D-mannose 6-phosphotransferase (EC 2.7.1.1, 2.7.1.7), encoded by Rleg2_3966.
- H(+) + diphosphate(3-) + UDP-D-glucose(2-) <-> H(+) + UTP (3-) + alpha-D-glucose 1-phosphate(2-) in the intracellular. UTP:alpha-D-glucose-1-phosphate uridylyltransferase (EC 2.7.7.9), encoded by Rleg2_3313 or MetaCyc_GJB3_3358_MONOMER.
- alpha-D-glucose 6-phosphate(2-) <-> alpha-D-glucose 1-phosphate(2-) in the intracellular. alpha-D-Glucose 1-phosphate 1,6-phosphomutase (EC 5.4.2.10, 5.4.2.2, 5.4.2.5, 5.4.2.6, 5.4.2.8), encoded by Rleg2_3351 or MetaCyc_GJB3_3030_MONOMER or MetaCyc_GJB3_3397_MONOMER.
- H(+) + diphosphate(3-) + CDP-D-glucose(2-) <-> H(+) + CTP(3-) + alpha-D-glucose 1-phosphate(2-) in the intracellular. CTP:alpha-D-glucose-1-phosphate cytidylyltransferase (EC 2.7.7.33), encoded by Rleg2_4219 or MetaCyc_GJB3_4284_MONOMER.
- H(+) + ATP + alpha-D-glucose 1-phosphate(2-) <-> diphosphate(3-) + ADP-D-glucose in the intracellular. ATP:alpha-D-glucose-1-phosphate adenylyltransferase (EC 2.7.7.27), encoded by Rleg2_3349 or MetaCyc_GJB3_3395_MONOMER.
- H(+) + diphosphate(3-) + UDP-N-acetyl-alpha-D-glucosamine(2-) <-> H(+) + UTP (3-) + N-acetyl-alpha-D-glucosamine 1-phosphate(2-) in the intracellular. UTP:N-acetyl-alpha-D-glucosamine-1-phosphate uridylyltransferase (EC 2.7.7.23), encoded by Rleg2_1725 or MetaCyc_GJB3_1753_MONOMER.
- H(+) + CoA + N-acetyl-alpha-D-glucosamine 1-phosphate(2-) <-> acetyl-CoA(4-) + alpha-D-glucosamine 1-phosphate(1-) in the intracellular. Acetyl-CoA:D-glucosamine-1-phosphate N-acetyltransferase (EC 2.3.1.157), encoded by Rleg2_1725 or MetaCyc_GJB3_1753_MONOMER.
- H(+) + CoA + N-acetyl-D-glucosamine 6-phosphate <-> acetyl-CoA(4-) + 2-ammonio-2-deoxy-D-glucopyranose 6-phosphate(1-) in the intracellular. acetyl-CoA:D-glucosamine-6-phosphate N-acetyltransferase (EC 2.3.1.4), encoded by Rleg2_3801.
- L-glutamine zwitterion + beta-D-fructofuranose 6-phosphate(2-) <-> 2-ammonio-2-deoxy-D-glucopyranose 6-phosphate(1-) + L-glutamate in the intracellular. L-glutamine:D-fructose-6-phosphate isomerase (deaminating) (EC 2.6.1.16), encoded by Rleg2_1726 or Rleg2_3802 or Rleg2_4761 or Rleg2_5030 or MetaCyc_GJB3_5097_MONOMER or MetaCyc_GJB3_1754_MONOMER or MetaCyc_GJB3_3857_MONOMER.
- H2O + N-acetyl-D-glucosamine 6-phosphate <-> acetate + 2-ammonio-2-deoxy-D-glucopyranose 6-phosphate(1-) in the intracellular. N-Acetyl-D-glucosamine-6-phosphate amidohydrolase (EC 3.5.1.25), encoded by Rleg2_3801 or MetaCyc_GJB3_3856_MONOMER.
- H2O + chitin <-> acetate + chitosan in the intracellular. Chitin amidohydrolase (EC 3.5.1.41), encoded by MetaCyc_GJB3_2924_MONOMER.
- alpha-D-glucosamine 1-phosphate(1-) <-> 2-ammonio-2-deoxy-D-glucopyranose 6-phosphate(1-) in the intracellular. D-Glucosamine 1-phosphate 1,6-phosphomutase (EC 5.4.2.10, 5.4.2.2), encoded by Rleg2_3195 or MetaCyc_GJB3_3239_MONOMER.
- H2O + 2-ammonio-2-deoxy-D-glucopyranose 6-phosphate(1-) <-> NH4(+) + beta-D-fructofuranose 6-phosphate(2-) in the intracellular. D-glucosamine-6-phosphate aminohydrolase (ketol isomerizing) (EC 3.5.99.6), encoded by Rleg2_1726 or Rleg2_3802 or Rleg2_4761 or Rleg2_5030.
- beta-D-fructofuranose 6-phosphate(2-) <-> alpha-D-glucose 6-phosphate(2-) in the intracellular. alpha-D-Glucose 6-phosphate ketol-isomerase (EC 5.3.1.9), encoded by Rleg2_0137 or Rleg2_3842 or MetaCyc_GJB3_138_MONOMER or MetaCyc_GJB3_3897_MONOMER.
- H(+) + alpha-D-glucose 6-phosphate(2-) + ADP <-> ATP + alpha-D-glucose in the intracellular. ATP:alpha-D-glucose 6-phosphotransferase (EC 2.7.1.1, 2.7.1.2), encoded by Rleg2_4129 or Rleg2_5489 or Rleg2_4979.
- an oligophosphate + alpha-D-glucose <-> an oligophosphate + alpha-D-glucose 6-phosphate(2-) in the intracellular. Polyphosphate:D-glucose 6-phosphotransferase (EC 2.7.1.63), encoded by Rleg2_4129 or Rleg2_4979 or Rleg2_5489.
- H(+) + ADP + beta-D-fructofuranose 6-phosphate(2-) <-> beta-D-fructofuranose + ATP in the intracellular. ATP:D-fructose 6-phosphotransferase (EC 2.7.1.1, 2.7.1.4), encoded by Rleg2_0135.
- alpha-D-galactose 1-phosphate(2-) + UDP-D-glucose(2-) <-> alpha-D-glucose 1-phosphate(2-) + UDP-alpha-D-galactose in the intracellular. UDP-glucose:alpha-D-galactose-1-phosphate uridylyltransferase (EC 2.7.7.12), no gene assigned.
- UDP-D-glucose(2-) <-> UDP-alpha-D-galactose in the intracellular. UDP-glucose 4-epimerase (EC 5.1.3.2), encoded by Rleg2_0227 or Rleg2_3859 or Rleg2_4002 or Rleg2_5599 or Rleg2_6416 or MetaCyc_GJB3_230_MONOMER or MetaCyc_GJB3_3914_MONOMER or MetaCyc_GJB3_4064_MONOMER.
- H(+) + N-acetyl-D-glucosamine 6-phosphate + ADP <-> N-acetyl-D-glucosamine + ATP in the intracellular. D-Mannitol:NAD+ 2-oxidoreductase (EC 2.7.1.59), encoded by Rleg2_3453.
- N,N'-diacetylchitobiose + H2O <-> 2 N-acetyl-D-glucosamine in the intracellular. chitobiose N-acetylglucosaminohydrolase (EC 3.2.1.52), encoded by Rleg2_1484 or Rleg2_3454 or Rleg2_5673 or Rleg2_5779 or MetaCyc_GJB3_1505_MONOMER or MetaCyc_GJB3_3500_MONOMER or MetaCyc_GJB3_5740_MONOMER or MetaCyc_GJB3_5846_MONOMER.
- H2O + UDP-alpha-D-6-sulfoquinovose <-> UDP-D-glucose(2-) + HSO(3)(-) in the intracellular. UDP-6-sulfo-6-deoxyglucose sulfohydrolase (EC 3.13.1.1), encoded by Rleg2_3206.
- UDP-N-acetyl-alpha-D-glucosamine(2-) + phosphoenolpyruvate <-> UDP-N-acetyl-3-O-(1-carboxylatovinyl)-alpha-D-glucosamine + phosphate in the intracellular. Phosphoenolpyruvate:UDP-N-acetyl-D-glucosamine 1-carboxyvinyl-transferase (EC 2.5.1.7), encoded by Rleg2_0237 or MetaCyc_GJB3_241_MONOMER.
- H2O + N-acetyl-alpha-D-mannosamine + phosphoenolpyruvate <-> N-acetylneuraminate + phosphate in the intracellular. phosphoenolpyruvate:N-acetyl-D-mannosamine C-(1-carboxyvinyl)transferase (phosphate-hydrolysing, 2-carboxy-2-oxoethyl-forming) (EC 2.5.1.56, 4.1.3.19), encoded by Rleg2_0412.
- CDP-4-dehydro-6-deoxy-D-glucose(2-) + H2O <-> CDP-D-glucose(2-) in the intracellular. CDPglucose 4,6-hydro-lyase (EC 4.2.1.45), encoded by Rleg2_4218 or MetaCyc_GJB3_4283_MONOMER.
- N-acetyl-D-mannosamine-6-phosphate + H2O + phosphoenolpyruvate <-> N-acetylneuraminate-9-phosphate + phosphate in the intracellular. phosphoenolpyruvate:N-acetyl-D-mannosamine-6-phosphate C-(1-carboxyvinyl)transferase (phosphate-hydrolysing, 2-carboxy-2-oxoethyl-forming) (EC 2.5.1.56, 2.5.1.57), encoded by Rleg2_0412 or MetaCyc_GJB3_418_MONOMER.
- (R)-lactate + N-acetyl-D-glucosamine 6-phosphate <-> N-acetyl-beta-muramate 6-phosphate + H2O in the intracellular. N-acetylmuramate 6-phosphate hydro-lyase (N-acetyl-D-glucosamine 6-phosphate forming) (EC 4.2.1.126), no gene assigned.
- H2O + 1,4-beta-D-Xylan <-> D-xylose + 1,4-beta-D-Xylan in the intracellular. D-xylose xylohydrolase (EC 3.2.1.37), encoded by Rleg2_2090.
- H2O + Arabinan <-> L-arabinopyranose + Arabinan in the intracellular. alpha-L-arabinan arabinofuranohydrolase (EC 3.2.1.55), encoded by Rleg2_5890.

Genes: Rleg2_0137, Rleg2_3842, MetaCyc_GJB3_138_MONOMER, MetaCyc_GJB3_3897_MONOMER, Rleg2_3351, MetaCyc_GJB3_3030_MONOMER, MetaCyc_GJB3_3397_MONOMER, Rleg2_4129, Rleg2_5489, Rleg2_4979, Rleg2_3313, MetaCyc_GJB3_3358_MONOMER, Rleg2_2987, MetaCyc_GJB3_3024_MONOMER, MetaCyc_GJB3_6035_MONOMER, Rleg2_3966, Rleg2_0135, Rleg2_2993, Rleg2_0426, Rleg2_6434, Rleg2_0425, Rleg2_6433, MetaCyc_GJB3_6501_MONOMER, MetaCyc_GJB3_431_MONOMER, Rleg2_2994, Rleg2_0227, Rleg2_3859, Rleg2_4002, Rleg2_5599, Rleg2_6416, MetaCyc_GJB3_230_MONOMER, MetaCyc_GJB3_3914_MONOMER, MetaCyc_GJB3_4064_MONOMER, Rleg2_1726, Rleg2_3802, Rleg2_4761, Rleg2_5030, MetaCyc_GJB3_5097_MONOMER, MetaCyc_GJB3_1754_MONOMER, MetaCyc_GJB3_3857_MONOMER, Rleg2_2090, Rleg2_4219, MetaCyc_GJB3_4284_MONOMER, Rleg2_2997, Rleg2_3349, MetaCyc_GJB3_3395_MONOMER, Rleg2_3453, Rleg2_1725, MetaCyc_GJB3_1753_MONOMER, Rleg2_3801, MetaCyc_GJB3_3856_MONOMER, Rleg2_3195, MetaCyc_GJB3_3239_MONOMER, Rleg2_3206, Rleg2_0237, MetaCyc_GJB3_241_MONOMER, Rleg2_2592, MetaCyc_GJB3_2626_MONOMER, Rleg2_0412, Rleg2_5968, Rleg2_1484, Rleg2_3454, Rleg2_5673, Rleg2_5779, MetaCyc_GJB3_1505_MONOMER, MetaCyc_GJB3_3500_MONOMER, MetaCyc_GJB3_5740_MONOMER, MetaCyc_GJB3_5846_MONOMER, Rleg2_4218, MetaCyc_GJB3_4283_MONOMER, Rleg2_5890, MetaCyc_GJB3_3031_MONOMER, MetaCyc_GJB3_418_MONOMER, MetaCyc_GJB3_2924_MONOMER